One subsystem of 1262929.0 (lanl/friendlyNets), a genome-scale metabolic model of Prevotella sp. CAG:520: 13 reactions and 18 genes.
The model file names no subsystems; reactions are grouped by the subsystem or pathway that their identifiers have in BiGG, VMH, KEGG or MetaCyc, so a group may be only a fragment of its pathway.

1. Carbon-dioxide:ammonia ligase (ADP-forming,carbamate-phosphorylating), EC 6.3.4.16, 6.3.4.16-
   H2O + 2 ATP + CO2 + NH3 → Carbamoylphosphate + 2 ADP + Phosphate + 3 H+  (cytosol)
   Genes: CDB05255.1

2. L-Aspartic acid:oxygen oxidoreductase (deaminating), EC 1.4.3.16, 1.4.3.2
   O2 + H2O + L-Aspartate → NH3 + H2O2 + Oxaloacetate  (cytosol)
   Genes: CDB04295.1

3. L-Aspartate:2-oxoglutarate aminotransferase, EC 2.6.1.1
   2-Oxoglutarate + L-Aspartate ⇌ L-Glutamate + Oxaloacetate  (cytosol)
   Genes: CDB03906.1

4. L-Alanine:2-oxoglutarate aminotransferase, EC 2.6.1.2
   2-Oxoglutarate + L-Alanine ⇌ Pyruvate + L-Glutamate  (cytosol)
   Genes: CDB04412.1

5. L-Glutamate:ammonia ligase (ADP-forming), EC 6.3.1.2
   ATP + NH3 + L-Glutamate → ADP + Phosphate + L-Glutamine + H+  (cytosol)
   Genes: CDB05273.1

6. L-aspartate:L-glutamine amido-ligase (AMP-forming), EC 6.3.5.4
   L-Glutamine + H2O + ATP + L-Aspartate → L-Asparagine + PPi + AMP + L-Glutamate + 2 H+  (cytosol)
   Genes: CDB04948.1

7. L-Glutamate:NADP+ oxidoreductase (deaminating), EC 1.4.1.3, 1.4.1.4
   H2O + NADP + L-Glutamate ⇌ NADPH + NH3 + 2-Oxoglutarate + H+  (cytosol)
   Genes: CDB04949.1 or CDB04345.1 or CDB04950.1 or CDB04539.1 or CDB04055.1 or CDB05688.1

8. L-Glutamate:NADP+ oxidoreductase (transaminating), EC 1.4.1.13
   NADP + 2 L-Glutamate ⇌ NADPH + 2-Oxoglutarate + L-Glutamine + H+  (cytosol)
   Genes: CDB04949.1 and (CDB04345.1 or CDB04950.1 or CDB04539.1)

9. L-Glutamine amidohydrolase, EC 3.5.1.2, 3.5.1.38, 6.3.5.4
   H2O + L-Glutamine → NH3 + L-Glutamate  (cytosol)
   Genes: CDB05946.1 or CDB05179.1 or CDB04790.1 or CDB05947.1

10. (S)-1-pyrroline-5-carboxylate:NAD+ oxidoreductase, EC 1.5.1.12
   NADH + L-Glutamate + H+ → 2 H2O + NAD + 1-Pyrroline-5-carboxylate  (cytosol)

11. L-glutamine:D-fructose-6-phosphate isomerase (deaminating), EC 2.6.1.16
   L-Glutamine + 6-O-phosphonato-beta-D-fructofuranose → L-Glutamate + D-Glucosamine phosphate  (cytosol)

12. L-Asparagine amidohydrolase, EC 3.5.1.1, 3.5.1.38
   H2O + L-Asparagine → NH3 + L-Aspartate  (cytosol)
   Genes: CDB05943.1

13. L-Aspartate ammonia-lyase, EC 3.5.1.38, 4.3.1.1
   L-Aspartate ⇌ NH3 + Fumarate  (cytosol)
   Genes: CDB06023.1

Subsystem: Alanine, aspartate and glutamate metabolism